One subsystem of SRR9274918.asm1 (Gibbons-Lab/2021_microbiome_course_data), a genome-scale metabolic model of an organism or community that the file does not name: 28 reactions and 32 genes.
The model file names no subsystems; reactions are grouped by the subsystem or pathway that their identifiers have in BiGG, VMH, KEGG or MetaCyc, so a group may be only a fragment of its pathway.

- L-Aspartate + GTP + IMP => N6-(1,2-Dicarboxyethyl)-AMP + GDP + 2 H+ + Phosphate in the cytosol. Adenylosuccinate synthase (EC 6.3.4.4), encoded by k141_113_3.
- N6-(1,2-Dicarboxyethyl)-AMP <=> AMP + Fumarate in the cytosol. Adenylsuccinate lyase (EC 4.3.2.2), encoded by k141_41_30 or k141_55_32.
- (S)-2-[5-Amino-1-(5-phospho-D-ribosyl)imidazole-4-carboxamido]succinate <=> 5-Amino-1-(5-Phospho-D-ribosyl)imidazole-4-carboxamide + Fumarate in the cytosol. Adenylosuccinate lyase (EC 4.3.2.2), encoded by k141_41_30 or k141_55_32.
- 10-Formyltetrahydrofolate + 5-Amino-1-(5-Phospho-D-ribosyl)imidazole-4-carboxamide <=> 5-Formamido-1-(5-phospho-D-ribosyl)imidazole-4-carboxamide + 5,6,7,8-Tetrahydrofolate in the cytosol. Phosphoribosylaminoimidazolecarboxamide formyltransferase (EC 2.1.2.3), encoded by k141_70_4.
- H2O + IMP <=> 5-Formamido-1-(5-phospho-D-ribosyl)imidazole-4-carboxamide in the cytosol. IMP cyclohydrolase (EC 2.1.2.3, 3.5.4.10), encoded by k141_70_4.
- 10-Formyltetrahydrofolate + N1-(5-Phospho-D-ribosyl)glycinamide <=> N2-Formyl-N1-(5-phospho-D-ribosyl)glycinamide + H+ + 5,6,7,8-Tetrahydrofolate in the cytosol. Phosphoribosylglycinamide formyltransferase (EC 2.1.2.2), encoded by k141_45_25 or k141_45_6.
- ATP + N2-Formyl-N1-(5-phospho-D-ribosyl)glycinamide + L-Glutamine + H2O => ADP + 2-(Formamido)-N1-(5-phospho-D-ribosyl)acetamidine + L-Glutamate + 2 H+ + Phosphate in the cytosol. Phosphoribosylformylglycinamidine synthase (EC 6.3.5.3), encoded by k141_45_8.
- ATP + 2-(Formamido)-N1-(5-phospho-D-ribosyl)acetamidine => ADP + 5-amino-1-(5-phospho-D-ribosyl)imidazole + H+ + Phosphate in the cytosol. Phosphoribosylaminoimidazole synthase (EC 6.3.3.1), encoded by k141_45_24 or k141_45_25.
- 5-amino-1-(5-phospho-D-ribosyl)imidazole + ATP + Bicarbonate => 5-phosphoribosyl-5-carboxyaminoimidazole + ADP + H+ + Phosphate in the cytosol. Phosphoribosylaminoimidazole carboxylase (EC 6.3.4.18), encoded by k141_45_31 or k141_45_32.
- 5-amino-1-(5-phospho-D-ribosyl)imidazole-4-carboxylate <=> 5-phosphoribosyl-5-carboxyaminoimidazole in the cytosol. Phosphoribosylaminoimidazole carboxylase (mutase rxn) (EC 5.4.99.18), encoded by k141_45_32.
- (S)-Dihydroorotate + Fumarate => Orotate + Succinate in the cytosol. Fumarate dependent DHORD (EC 1.3.98.1), encoded by k141_102_1.
- Orotidine 5'-phosphate + Diphosphate <=> Orotate + 5-Phospho-alpha-D-ribose 1-diphosphate in the cytosol. Orotate phosphoribosyltransferase (EC 2.4.2.10), encoded by k141_21_16 or k141_70_8.
- L-Glutamine + H2O + 5-Phospho-alpha-D-ribose 1-diphosphate => L-Glutamate + Diphosphate + 5-Phospho-beta-D-ribosylamine in the cytosol. Glutamine phosphoribosyldiphosphate amidotransferase (EC 2.4.2.14), encoded by k141_45_23.
- ATP + Glycine + 5-Phospho-beta-D-ribosylamine <=> ADP + N1-(5-Phospho-D-ribosyl)glycinamide + H+ + Phosphate in the cytosol. Phosphoribosylglycinamide synthase (EC 6.3.4.13), encoded by k141_45_25.
- ATP + Formate + N1-(5-Phospho-D-ribosyl)glycinamide => ADP + N2-Formyl-N1-(5-phospho-D-ribosyl)glycinamide + H+ + Phosphate in the cytosol. GAR transformylase-T (EC 2.1.2.-), encoded by k141_45_6.
- L-Aspartate + Carbamoyl phosphate => N-Carbamoyl-L-aspartate + H+ + Phosphate in the cytosol. Aspartate carbamoyltransferase (EC 2.1.3.2), encoded by k141_21_10 or k141_25_27 or (k141_21_10 and k141_21_11).
- (S)-Dihydroorotate + H2O <=> N-Carbamoyl-L-aspartate + H+ in the cytosol. Dihydroorotase (EC 3.5.2.3), encoded by k141_21_10 or k141_21_12.
- ATP + L-Glutamine + H2O + UTP => ADP + CTP + L-Glutamate + 2 H+ + Phosphate in the cytosol. CTP synthase (glutamine) (EC 6.3.4.2), encoded by k141_87_45.
- (S)-Dihydroorotate + Ubiquinone-8 => Orotate + Ubiquinol-8 in the cytosol. Dihydoorotic acid dehydrogenase (quinone8), encoded by k141_102_1 or k141_21_15.
- (S)-Dihydroorotate + Menaquinone 8 => Menaquinol 8 + Orotate in the cytosol. Dihydroorotic acid (menaquinone-8), encoded by k141_102_1 or k141_21_15 or (k141_21_14 and k141_21_15).
- (S)-Dihydroorotate + O2 => Hydrogen peroxide + Orotate in the cytosol. Dihydoorotic acid dehydrogenase  irreversible (EC 1.3.99.11), encoded by k141_21_14 and k141_21_15.
- H2O + IMP + NAD+ => H+ + NADH + Xanthosine 5'-phosphate in the cytosol. IMP dehydrogenase (EC 1.1.1.205), encoded by k141_51_22 or k141_77_22 or (k141_51_22 and k141_77_22).
- ATP + Ammonium + Xanthosine 5'-phosphate => AMP + GMP + 2 H+ + Diphosphate in the cytosol. GMP synthase (EC 6.3.5.2), encoded by k141_111_33 or k141_98_19.
- DATP + GMP <=> DADP + GDP in the cytosol. Guanylate kinase  GMPdATP (EC 2.7.4.8), encoded by k141_25_29.
- ATP + L-Glutamine + H2O + Xanthosine 5'-phosphate => AMP + L-Glutamate + GMP + 2 H+ + Diphosphate in the cytosol. GMP synthase (EC 6.3.5.2), encoded by k141_111_33 or k141_98_19.
- H+ + Orotidine 5'-phosphate => CO2 + UMP in the cytosol. Orotidine-5'-phosphate decarboxylase (EC 4.1.1.23), encoded by k141_21_13 or k141_21_16.
- 5-amino-1-(5-phospho-D-ribosyl)imidazole-4-carboxylate + L-Aspartate + ATP => (S)-2-[5-Amino-1-(5-phospho-D-ribosyl)imidazole-4-carboxamido]succinate + ADP + H+ + Phosphate in the cytosol. Phosphoribosylaminoimidazolesuccinocarboxamide synthase (EC 6.3.2.6), encoded by k141_45_7.
- Alpha-D-Ribose 5-phosphate + Uracil <=> H2O + Pseudouridine 5 phosphate in the cytosol. YUMP synthetase, encoded by k141_102_43 or k141_58_6 or k141_8_17 or (k141_25_81 and k141_58_6).

Genes: k141_41_30, k141_55_32, k141_113_3, k141_70_4, k141_45_31, k141_45_32, k141_21_10, k141_25_27, k141_21_11, k141_87_45, k141_102_1, k141_21_15, k141_21_14, k141_21_12, k141_45_25, k141_45_6, k141_25_29, k141_45_23, k141_111_33, k141_98_19, k141_51_22, k141_77_22, k141_21_13, k141_21_16, k141_70_8, k141_45_24, k141_45_7, k141_45_8, k141_102_43, k141_58_6, k141_8_17, k141_25_81

Subsystem: Purine and Pyrimidine Biosynthesis